Water-water cycle in an organism or community that the file does not name (part 13 of 17)
Subsystem of Model Exported from COBRA Toolbox (emilpaulitz/PCM), a genome-scale metabolic model of an organism or community that the file does not name. It holds 491 reactions and 61 genes.

373. photosystem II (PSII_h_EXP_26), EC 1.10.3.9
   2 H2O, water [chloroplast] + 4 H+, proton [chloroplast] + 4 Photon [chloroplast] + 2 Plastoquinone-9 [chloroplast] + 0.00851752 prot_G00051 [chloroplast] + 0.00847227 prot_G00218 [chloroplast] + 0.0043989 prot_G00343 [chloroplast] + 0.00585607 prot_G00358 [chloroplast] + 0.00354605 prot_G00440 [chloroplast] + 0.00411388 prot_G00501 [chloroplast] + 0.00334461 prot_G00683 [chloroplast] + 0.00721216 prot_G00953 [chloroplast] + 0.0106338 prot_G01359 [chloroplast] + 0.0118793 prot_G01554 [chloroplast] + 0.0170967 prot_G01574 [chloroplast] + 0.0033811 prot_G01625 [chloroplast] + 0.0254748 prot_G01672 [chloroplast] + 0.0144323 prot_P56761 [chloroplast] + 0.00342562 prot_P56779 [chloroplast] + 0.00150243 prot_P56781 [chloroplast] + 0.0025454 prot_P56782 [chloroplast] + 0.00239724 prot_P56790 [chloroplast] + 0.00163125 prot_P60129 [chloroplast] + 0.00139477 prot_P61839 [chloroplast] + 0.00161446 prot_P62095 [chloroplast] + 0.00152104 prot_P62100 [chloroplast] + 0.00138054 prot_P62109 [chloroplast] + 0.00172321 prot_P62113 [chloroplast] -> O2, oxygen [chloroplast] + 4 H+, proton [thylakoidLumen] + 2 Plastoquinol-9 [chloroplast]
   Genes: ATws_4_CG10110 and ATws_4_CG10400 and ATws_4_CG10710 and ATws_4_CG10830 and AtCg00070 and AtCg00080 and AtCg00220 and AtCg00270 and AtCg00300 and AtCg00550 and AtCg00560 and AtCg00570 and AtCg00580 and AtCg00690 and AtCg00700 and ATws_4_1G15590 and ATws_4_1G43070 and ATws_4_1G60760 and ATws_4_1G71530 and ATws_4_2G14110 and ATws_4_2G29430 and ATws_4_3G30190 and ATws_4_4G28450 and ATws_4_5G64980
   KEGG R09503; MetaNetX MNXR112923

374. photosystem II (PSII_h_EXP_260), EC 1.10.3.9
   2 H2O, water [chloroplast] + 4 H+, proton [chloroplast] + 4 Photon [chloroplast] + 2 Plastoquinone-9 [chloroplast] + 0.00851752 prot_G00051 [chloroplast] + 0.00847227 prot_G00218 [chloroplast] + 0.0043989 prot_G00343 [chloroplast] + 0.00585607 prot_G00358 [chloroplast] + 0.00354605 prot_G00440 [chloroplast] + 0.00411388 prot_G00501 [chloroplast] + 0.00334461 prot_G00683 [chloroplast] + 0.0105954 prot_G00802 [chloroplast] + 0.00747528 prot_G01167 [chloroplast] + 0.0118793 prot_G01575 [chloroplast] + 0.0033811 prot_G01577 [chloroplast] + 0.0170967 prot_G01588 [chloroplast] + 0.0254748 prot_G01672 [chloroplast] + 0.0144323 prot_P56761 [chloroplast] + 0.00342562 prot_P56779 [chloroplast] + 0.00150243 prot_P56781 [chloroplast] + 0.0025454 prot_P56782 [chloroplast] + 0.00239724 prot_P56790 [chloroplast] + 0.00163125 prot_P60129 [chloroplast] + 0.00139477 prot_P61839 [chloroplast] + 0.00161446 prot_P62095 [chloroplast] + 0.00152104 prot_P62100 [chloroplast] + 0.00138054 prot_P62109 [chloroplast] + 0.00172321 prot_P62113 [chloroplast] -> O2, oxygen [chloroplast] + 4 H+, proton [thylakoidLumen] + 2 Plastoquinol-9 [chloroplast]
   Genes: ATws_4_CG10180 and ATws_4_CG10400 and ATws_4_CG10590 and ATws_4_CG10720 and AtCg00070 and AtCg00080 and AtCg00220 and AtCg00270 and AtCg00300 and AtCg00550 and AtCg00560 and AtCg00570 and AtCg00580 and AtCg00690 and AtCg00700 and ATws_4_1G15590 and ATws_4_1G43070 and ATws_4_1G60760 and ATws_4_1G71530 and ATws_4_2G14110 and ATws_4_2G29430 and ATws_4_3G30190 and ATws_4_3G46140 and ATws_4_4G15270
   KEGG R09503; MetaNetX MNXR112923

375. photosystem II (PSII_h_EXP_261), EC 1.10.3.9
   2 H2O, water [chloroplast] + 4 H+, proton [chloroplast] + 4 Photon [chloroplast] + 2 Plastoquinone-9 [chloroplast] + 0.00851752 prot_G00051 [chloroplast] + 0.00847227 prot_G00218 [chloroplast] + 0.0043989 prot_G00343 [chloroplast] + 0.00585607 prot_G00358 [chloroplast] + 0.00354605 prot_G00440 [chloroplast] + 0.00411388 prot_G00501 [chloroplast] + 0.00334461 prot_G00683 [chloroplast] + 0.0105954 prot_G00802 [chloroplast] + 0.00747528 prot_G01167 [chloroplast] + 0.0118793 prot_G01575 [chloroplast] + 0.0170967 prot_G01588 [chloroplast] + 0.0033811 prot_G01625 [chloroplast] + 0.0254748 prot_G01667 [chloroplast] + 0.0144323 prot_P56761 [chloroplast] + 0.00342562 prot_P56779 [chloroplast] + 0.00150243 prot_P56781 [chloroplast] + 0.0025454 prot_P56782 [chloroplast] + 0.00239724 prot_P56790 [chloroplast] + 0.00163125 prot_P60129 [chloroplast] + 0.00139477 prot_P61839 [chloroplast] + 0.00161446 prot_P62095 [chloroplast] + 0.00152104 prot_P62100 [chloroplast] + 0.00138054 prot_P62109 [chloroplast] + 0.00172321 prot_P62113 [chloroplast] -> O2, oxygen [chloroplast] + 4 H+, proton [thylakoidLumen] + 2 Plastoquinol-9 [chloroplast]
   Genes: ATws_4_CG10180 and ATws_4_CG10290 and ATws_4_CG10590 and ATws_4_CG10830 and AtCg00070 and AtCg00080 and AtCg00220 and AtCg00270 and AtCg00300 and AtCg00550 and AtCg00560 and AtCg00570 and AtCg00580 and AtCg00690 and AtCg00700 and ATws_4_1G15590 and ATws_4_1G43070 and ATws_4_1G60760 and ATws_4_1G71530 and ATws_4_2G14110 and ATws_4_2G29430 and ATws_4_3G30190 and ATws_4_3G46140 and ATws_4_4G15270
   KEGG R09503; MetaNetX MNXR112923

376. photosystem II (PSII_h_EXP_262), EC 1.10.3.9
   2 H2O, water [chloroplast] + 4 H+, proton [chloroplast] + 4 Photon [chloroplast] + 2 Plastoquinone-9 [chloroplast] + 0.00851752 prot_G00051 [chloroplast] + 0.00847227 prot_G00218 [chloroplast] + 0.0043989 prot_G00343 [chloroplast] + 0.00585607 prot_G00358 [chloroplast] + 0.00354605 prot_G00440 [chloroplast] + 0.00411388 prot_G00501 [chloroplast] + 0.00334461 prot_G00683 [chloroplast] + 0.0105954 prot_G00802 [chloroplast] + 0.00747528 prot_G01167 [chloroplast] + 0.0118793 prot_G01554 [chloroplast] + 0.0254748 prot_G01565 [chloroplast] + 0.0033811 prot_G01577 [chloroplast] + 0.0170967 prot_G01602 [chloroplast] + 0.0144323 prot_P56761 [chloroplast] + 0.00342562 prot_P56779 [chloroplast] + 0.00150243 prot_P56781 [chloroplast] + 0.0025454 prot_P56782 [chloroplast] + 0.00239724 prot_P56790 [chloroplast] + 0.00163125 prot_P60129 [chloroplast] + 0.00139477 prot_P61839 [chloroplast] + 0.00161446 prot_P62095 [chloroplast] + 0.00152104 prot_P62100 [chloroplast] + 0.00138054 prot_P62109 [chloroplast] + 0.00172321 prot_P62113 [chloroplast] -> O2, oxygen [chloroplast] + 4 H+, proton [thylakoidLumen] + 2 Plastoquinol-9 [chloroplast]
   Genes: ATws_4_CG10110 and ATws_4_CG10240 and ATws_4_CG10720 and ATws_4_CG10820 and AtCg00070 and AtCg00080 and AtCg00220 and AtCg00270 and AtCg00300 and AtCg00550 and AtCg00560 and AtCg00570 and AtCg00580 and AtCg00690 and AtCg00700 and ATws_4_1G15590 and ATws_4_1G43070 and ATws_4_1G60760 and ATws_4_1G71530 and ATws_4_2G14110 and ATws_4_2G29430 and ATws_4_3G30190 and ATws_4_3G46140 and ATws_4_4G15270
   KEGG R09503; MetaNetX MNXR112923

377. photosystem II (PSII_h_EXP_263), EC 1.10.3.9
   2 H2O, water [chloroplast] + 4 H+, proton [chloroplast] + 4 Photon [chloroplast] + 2 Plastoquinone-9 [chloroplast] + 0.00851752 prot_G00051 [chloroplast] + 0.00847227 prot_G00218 [chloroplast] + 0.0043989 prot_G00343 [chloroplast] + 0.00585607 prot_G00358 [chloroplast] + 0.00354605 prot_G00440 [chloroplast] + 0.00411388 prot_G00501 [chloroplast] + 0.00334461 prot_G00683 [chloroplast] + 0.0105954 prot_G00802 [chloroplast] + 0.00747528 prot_G01167 [chloroplast] + 0.0118793 prot_G01554 [chloroplast] + 0.0254748 prot_G01565 [chloroplast] + 0.0170967 prot_G01574 [chloroplast] + 0.0033811 prot_G01625 [chloroplast] + 0.0144323 prot_P56761 [chloroplast] + 0.00342562 prot_P56779 [chloroplast] + 0.00150243 prot_P56781 [chloroplast] + 0.0025454 prot_P56782 [chloroplast] + 0.00239724 prot_P56790 [chloroplast] + 0.00163125 prot_P60129 [chloroplast] + 0.00139477 prot_P61839 [chloroplast] + 0.00161446 prot_P62095 [chloroplast] + 0.00152104 prot_P62100 [chloroplast] + 0.00138054 prot_P62109 [chloroplast] + 0.00172321 prot_P62113 [chloroplast] -> O2, oxygen [chloroplast] + 4 H+, proton [thylakoidLumen] + 2 Plastoquinol-9 [chloroplast]
   Genes: ATws_4_CG10110 and ATws_4_CG10240 and ATws_4_CG10710 and ATws_4_CG10830 and AtCg00070 and AtCg00080 and AtCg00220 and AtCg00270 and AtCg00300 and AtCg00550 and AtCg00560 and AtCg00570 and AtCg00580 and AtCg00690 and AtCg00700 and ATws_4_1G15590 and ATws_4_1G43070 and ATws_4_1G60760 and ATws_4_1G71530 and ATws_4_2G14110 and ATws_4_2G29430 and ATws_4_3G30190 and ATws_4_3G46140 and ATws_4_4G15270
   KEGG R09503; MetaNetX MNXR112923

378. photosystem II (PSII_h_EXP_264), EC 1.10.3.9
   2 H2O, water [chloroplast] + 4 H+, proton [chloroplast] + 4 Photon [chloroplast] + 2 Plastoquinone-9 [chloroplast] + 0.00851752 prot_G00051 [chloroplast] + 0.00847227 prot_G00218 [chloroplast] + 0.0043989 prot_G00343 [chloroplast] + 0.00585607 prot_G00358 [chloroplast] + 0.00354605 prot_G00440 [chloroplast] + 0.00411388 prot_G00501 [chloroplast] + 0.00334461 prot_G00683 [chloroplast] + 0.0105954 prot_G00802 [chloroplast] + 0.00747528 prot_G01167 [chloroplast] + 0.0170967 prot_G01574 [chloroplast] + 0.0033811 prot_G01577 [chloroplast] + 0.0118793 prot_G01611 [chloroplast] + 0.0254748 prot_G01672 [chloroplast] + 0.0144323 prot_P56761 [chloroplast] + 0.00342562 prot_P56779 [chloroplast] + 0.00150243 prot_P56781 [chloroplast] + 0.0025454 prot_P56782 [chloroplast] + 0.00239724 prot_P56790 [chloroplast] + 0.00163125 prot_P60129 [chloroplast] + 0.00139477 prot_P61839 [chloroplast] + 0.00161446 prot_P62095 [chloroplast] + 0.00152104 prot_P62100 [chloroplast] + 0.00138054 prot_P62109 [chloroplast] + 0.00172321 prot_P62113 [chloroplast] -> O2, oxygen [chloroplast] + 4 H+, proton [thylakoidLumen] + 2 Plastoquinol-9 [chloroplast]
   Genes: ATws_4_CG10030 and ATws_4_CG10400 and ATws_4_CG10710 and ATws_4_CG10720 and AtCg00070 and AtCg00080 and AtCg00220 and AtCg00270 and AtCg00300 and AtCg00550 and AtCg00560 and AtCg00570 and AtCg00580 and AtCg00690 and AtCg00700 and ATws_4_1G15590 and ATws_4_1G43070 and ATws_4_1G60760 and ATws_4_1G71530 and ATws_4_2G14110 and ATws_4_2G29430 and ATws_4_3G30190 and ATws_4_3G46140 and ATws_4_4G15270
   KEGG R09503; MetaNetX MNXR112923

379. photosystem II (PSII_h_EXP_265), EC 1.10.3.9
   2 H2O, water [chloroplast] + 4 H+, proton [chloroplast] + 4 Photon [chloroplast] + 2 Plastoquinone-9 [chloroplast] + 0.00851752 prot_G00051 [chloroplast] + 0.00847227 prot_G00218 [chloroplast] + 0.0043989 prot_G00343 [chloroplast] + 0.00585607 prot_G00358 [chloroplast] + 0.00354605 prot_G00440 [chloroplast] + 0.00411388 prot_G00501 [chloroplast] + 0.00334461 prot_G00683 [chloroplast] + 0.0105954 prot_G00802 [chloroplast] + 0.00747528 prot_G01167 [chloroplast] + 0.0033811 prot_G01577 [chloroplast] + 0.0170967 prot_G01602 [chloroplast] + 0.0118793 prot_G01611 [chloroplast] + 0.0254748 prot_G01667 [chloroplast] + 0.0144323 prot_P56761 [chloroplast] + 0.00342562 prot_P56779 [chloroplast] + 0.00150243 prot_P56781 [chloroplast] + 0.0025454 prot_P56782 [chloroplast] + 0.00239724 prot_P56790 [chloroplast] + 0.00163125 prot_P60129 [chloroplast] + 0.00139477 prot_P61839 [chloroplast] + 0.00161446 prot_P62095 [chloroplast] + 0.00152104 prot_P62100 [chloroplast] + 0.00138054 prot_P62109 [chloroplast] + 0.00172321 prot_P62113 [chloroplast] -> O2, oxygen [chloroplast] + 4 H+, proton [thylakoidLumen] + 2 Plastoquinol-9 [chloroplast]
   Genes: ATws_4_CG10030 and ATws_4_CG10290 and ATws_4_CG10720 and ATws_4_CG10820 and AtCg00070 and AtCg00080 and AtCg00220 and AtCg00270 and AtCg00300 and AtCg00550 and AtCg00560 and AtCg00570 and AtCg00580 and AtCg00690 and AtCg00700 and ATws_4_1G15590 and ATws_4_1G43070 and ATws_4_1G60760 and ATws_4_1G71530 and ATws_4_2G14110 and ATws_4_2G29430 and ATws_4_3G30190 and ATws_4_3G46140 and ATws_4_4G15270
   KEGG R09503; MetaNetX MNXR112923

380. photosystem II (PSII_h_EXP_266), EC 1.10.3.9
   2 H2O, water [chloroplast] + 4 H+, proton [chloroplast] + 4 Photon [chloroplast] + 2 Plastoquinone-9 [chloroplast] + 0.00851752 prot_G00051 [chloroplast] + 0.00847227 prot_G00218 [chloroplast] + 0.0043989 prot_G00343 [chloroplast] + 0.00585607 prot_G00358 [chloroplast] + 0.00354605 prot_G00440 [chloroplast] + 0.00411388 prot_G00501 [chloroplast] + 0.00334461 prot_G00683 [chloroplast] + 0.0105954 prot_G00802 [chloroplast] + 0.00747528 prot_G01167 [chloroplast] + 0.0170967 prot_G01574 [chloroplast] + 0.0118793 prot_G01611 [chloroplast] + 0.0033811 prot_G01625 [chloroplast] + 0.0254748 prot_G01667 [chloroplast] + 0.0144323 prot_P56761 [chloroplast] + 0.00342562 prot_P56779 [chloroplast] + 0.00150243 prot_P56781 [chloroplast] + 0.0025454 prot_P56782 [chloroplast] + 0.00239724 prot_P56790 [chloroplast] + 0.00163125 prot_P60129 [chloroplast] + 0.00139477 prot_P61839 [chloroplast] + 0.00161446 prot_P62095 [chloroplast] + 0.00152104 prot_P62100 [chloroplast] + 0.00138054 prot_P62109 [chloroplast] + 0.00172321 prot_P62113 [chloroplast] -> O2, oxygen [chloroplast] + 4 H+, proton [thylakoidLumen] + 2 Plastoquinol-9 [chloroplast]
   Genes: ATws_4_CG10030 and ATws_4_CG10290 and ATws_4_CG10710 and ATws_4_CG10830 and AtCg00070 and AtCg00080 and AtCg00220 and AtCg00270 and AtCg00300 and AtCg00550 and AtCg00560 and AtCg00570 and AtCg00580 and AtCg00690 and AtCg00700 and ATws_4_1G15590 and ATws_4_1G43070 and ATws_4_1G60760 and ATws_4_1G71530 and ATws_4_2G14110 and ATws_4_2G29430 and ATws_4_3G30190 and ATws_4_3G46140 and ATws_4_4G15270
   KEGG R09503; MetaNetX MNXR112923

381. photosystem II (PSII_h_EXP_267), EC 1.10.3.9
   2 H2O, water [chloroplast] + 4 H+, proton [chloroplast] + 4 Photon [chloroplast] + 2 Plastoquinone-9 [chloroplast] + 0.00851752 prot_G00051 [chloroplast] + 0.00847227 prot_G00218 [chloroplast] + 0.0043989 prot_G00343 [chloroplast] + 0.00585607 prot_G00358 [chloroplast] + 0.00354605 prot_G00440 [chloroplast] + 0.00411388 prot_G00501 [chloroplast] + 0.00334461 prot_G00683 [chloroplast] + 0.0105954 prot_G00802 [chloroplast] + 0.00747528 prot_G01167 [chloroplast] + 0.0254748 prot_G01565 [chloroplast] + 0.0170967 prot_G01574 [chloroplast] + 0.0118793 prot_G01575 [chloroplast] + 0.0033811 prot_G01577 [chloroplast] + 0.0144323 prot_P56761 [chloroplast] + 0.00342562 prot_P56779 [chloroplast] + 0.00150243 prot_P56781 [chloroplast] + 0.0025454 prot_P56782 [chloroplast] + 0.00239724 prot_P56790 [chloroplast] + 0.00163125 prot_P60129 [chloroplast] + 0.00139477 prot_P61839 [chloroplast] + 0.00161446 prot_P62095 [chloroplast] + 0.00152104 prot_P62100 [chloroplast] + 0.00138054 prot_P62109 [chloroplast] + 0.00172321 prot_P62113 [chloroplast] -> O2, oxygen [chloroplast] + 4 H+, proton [thylakoidLumen] + 2 Plastoquinol-9 [chloroplast]
   Genes: ATws_4_CG10180 and ATws_4_CG10240 and ATws_4_CG10710 and ATws_4_CG10720 and AtCg00070 and AtCg00080 and AtCg00220 and AtCg00270 and AtCg00300 and AtCg00550 and AtCg00560 and AtCg00570 and AtCg00580 and AtCg00690 and AtCg00700 and ATws_4_1G15590 and ATws_4_1G43070 and ATws_4_1G60760 and ATws_4_1G71530 and ATws_4_2G14110 and ATws_4_2G29430 and ATws_4_3G30190 and ATws_4_3G46140 and ATws_4_4G15270
   KEGG R09503; MetaNetX MNXR112923

382. photosystem II (PSII_h_EXP_268), EC 1.10.3.9
   2 H2O, water [chloroplast] + 4 H+, proton [chloroplast] + 4 Photon [chloroplast] + 2 Plastoquinone-9 [chloroplast] + 0.00851752 prot_G00051 [chloroplast] + 0.00847227 prot_G00218 [chloroplast] + 0.0043989 prot_G00343 [chloroplast] + 0.00585607 prot_G00358 [chloroplast] + 0.00354605 prot_G00440 [chloroplast] + 0.00411388 prot_G00501 [chloroplast] + 0.00334461 prot_G00683 [chloroplast] + 0.0105954 prot_G00802 [chloroplast] + 0.00747528 prot_G01167 [chloroplast] + 0.0170967 prot_G01588 [chloroplast] + 0.0118793 prot_G01611 [chloroplast] + 0.0033811 prot_G01625 [chloroplast] + 0.0254748 prot_G01672 [chloroplast] + 0.0144323 prot_P56761 [chloroplast] + 0.00342562 prot_P56779 [chloroplast] + 0.00150243 prot_P56781 [chloroplast] + 0.0025454 prot_P56782 [chloroplast] + 0.00239724 prot_P56790 [chloroplast] + 0.00163125 prot_P60129 [chloroplast] + 0.00139477 prot_P61839 [chloroplast] + 0.00161446 prot_P62095 [chloroplast] + 0.00152104 prot_P62100 [chloroplast] + 0.00138054 prot_P62109 [chloroplast] + 0.00172321 prot_P62113 [chloroplast] -> O2, oxygen [chloroplast] + 4 H+, proton [thylakoidLumen] + 2 Plastoquinol-9 [chloroplast]
   Genes: ATws_4_CG10030 and ATws_4_CG10400 and ATws_4_CG10590 and ATws_4_CG10830 and AtCg00070 and AtCg00080 and AtCg00220 and AtCg00270 and AtCg00300 and AtCg00550 and AtCg00560 and AtCg00570 and AtCg00580 and AtCg00690 and AtCg00700 and ATws_4_1G15590 and ATws_4_1G43070 and ATws_4_1G60760 and ATws_4_1G71530 and ATws_4_2G14110 and ATws_4_2G29430 and ATws_4_3G30190 and ATws_4_3G46140 and ATws_4_4G15270
   KEGG R09503; MetaNetX MNXR112923

383. photosystem II (PSII_h_EXP_269), EC 1.10.3.9
   2 H2O, water [chloroplast] + 4 H+, proton [chloroplast] + 4 Photon [chloroplast] + 2 Plastoquinone-9 [chloroplast] + 0.00851752 prot_G00051 [chloroplast] + 0.00847227 prot_G00218 [chloroplast] + 0.0043989 prot_G00343 [chloroplast] + 0.00585607 prot_G00358 [chloroplast] + 0.00354605 prot_G00440 [chloroplast] + 0.00411388 prot_G00501 [chloroplast] + 0.00334461 prot_G00683 [chloroplast] + 0.0105954 prot_G00802 [chloroplast] + 0.00747528 prot_G01167 [chloroplast] + 0.0254748 prot_G01565 [chloroplast] + 0.0118793 prot_G01575 [chloroplast] + 0.0170967 prot_G01588 [chloroplast] + 0.0033811 prot_G01625 [chloroplast] + 0.0144323 prot_P56761 [chloroplast] + 0.00342562 prot_P56779 [chloroplast] + 0.00150243 prot_P56781 [chloroplast] + 0.0025454 prot_P56782 [chloroplast] + 0.00239724 prot_P56790 [chloroplast] + 0.00163125 prot_P60129 [chloroplast] + 0.00139477 prot_P61839 [chloroplast] + 0.00161446 prot_P62095 [chloroplast] + 0.00152104 prot_P62100 [chloroplast] + 0.00138054 prot_P62109 [chloroplast] + 0.00172321 prot_P62113 [chloroplast] -> O2, oxygen [chloroplast] + 4 H+, proton [thylakoidLumen] + 2 Plastoquinol-9 [chloroplast]
   Genes: ATws_4_CG10180 and ATws_4_CG10240 and ATws_4_CG10590 and ATws_4_CG10830 and AtCg00070 and AtCg00080 and AtCg00220 and AtCg00270 and AtCg00300 and AtCg00550 and AtCg00560 and AtCg00570 and AtCg00580 and AtCg00690 and AtCg00700 and ATws_4_1G15590 and ATws_4_1G43070 and ATws_4_1G60760 and ATws_4_1G71530 and ATws_4_2G14110 and ATws_4_2G29430 and ATws_4_3G30190 and ATws_4_3G46140 and ATws_4_4G15270
   KEGG R09503; MetaNetX MNXR112923

384. photosystem II (PSII_h_EXP_27), EC 1.10.3.9
   2 H2O, water [chloroplast] + 4 H+, proton [chloroplast] + 4 Photon [chloroplast] + 2 Plastoquinone-9 [chloroplast] + 0.00851752 prot_G00051 [chloroplast] + 0.00847227 prot_G00218 [chloroplast] + 0.0043989 prot_G00343 [chloroplast] + 0.00585607 prot_G00358 [chloroplast] + 0.00354605 prot_G00440 [chloroplast] + 0.00411388 prot_G00501 [chloroplast] + 0.00334461 prot_G00683 [chloroplast] + 0.00721216 prot_G00953 [chloroplast] + 0.0106338 prot_G01359 [chloroplast] + 0.0118793 prot_G01554 [chloroplast] + 0.0170967 prot_G01602 [chloroplast] + 0.0033811 prot_G01625 [chloroplast] + 0.0254748 prot_G01667 [chloroplast] + 0.0144323 prot_P56761 [chloroplast] + 0.00342562 prot_P56779 [chloroplast] + 0.00150243 prot_P56781 [chloroplast] + 0.0025454 prot_P56782 [chloroplast] + 0.00239724 prot_P56790 [chloroplast] + 0.00163125 prot_P60129 [chloroplast] + 0.00139477 prot_P61839 [chloroplast] + 0.00161446 prot_P62095 [chloroplast] + 0.00152104 prot_P62100 [chloroplast] + 0.00138054 prot_P62109 [chloroplast] + 0.00172321 prot_P62113 [chloroplast] -> O2, oxygen [chloroplast] + 4 H+, proton [thylakoidLumen] + 2 Plastoquinol-9 [chloroplast]
   Genes: ATws_4_CG10110 and ATws_4_CG10290 and ATws_4_CG10820 and ATws_4_CG10830 and AtCg00070 and AtCg00080 and AtCg00220 and AtCg00270 and AtCg00300 and AtCg00550 and AtCg00560 and AtCg00570 and AtCg00580 and AtCg00690 and AtCg00700 and ATws_4_1G15590 and ATws_4_1G43070 and ATws_4_1G60760 and ATws_4_1G71530 and ATws_4_2G14110 and ATws_4_2G29430 and ATws_4_3G30190 and ATws_4_4G28450 and ATws_4_5G64980
   KEGG R09503; MetaNetX MNXR112923

385. photosystem II (PSII_h_EXP_270), EC 1.10.3.9
   2 H2O, water [chloroplast] + 4 H+, proton [chloroplast] + 4 Photon [chloroplast] + 2 Plastoquinone-9 [chloroplast] + 0.00851752 prot_G00051 [chloroplast] + 0.00847227 prot_G00218 [chloroplast] + 0.0043989 prot_G00343 [chloroplast] + 0.00585607 prot_G00358 [chloroplast] + 0.00354605 prot_G00440 [chloroplast] + 0.00411388 prot_G00501 [chloroplast] + 0.00334461 prot_G00683 [chloroplast] + 0.0105954 prot_G00802 [chloroplast] + 0.00747528 prot_G01167 [chloroplast] + 0.0118793 prot_G01554 [chloroplast] + 0.0170967 prot_G01574 [chloroplast] + 0.0033811 prot_G01577 [chloroplast] + 0.0254748 prot_G01667 [chloroplast] + 0.0144323 prot_P56761 [chloroplast] + 0.00342562 prot_P56779 [chloroplast] + 0.00150243 prot_P56781 [chloroplast] + 0.0025454 prot_P56782 [chloroplast] + 0.00239724 prot_P56790 [chloroplast] + 0.00163125 prot_P60129 [chloroplast] + 0.00139477 prot_P61839 [chloroplast] + 0.00161446 prot_P62095 [chloroplast] + 0.00152104 prot_P62100 [chloroplast] + 0.00138054 prot_P62109 [chloroplast] + 0.00172321 prot_P62113 [chloroplast] -> O2, oxygen [chloroplast] + 4 H+, proton [thylakoidLumen] + 2 Plastoquinol-9 [chloroplast]
   Genes: ATws_4_CG10110 and ATws_4_CG10290 and ATws_4_CG10710 and ATws_4_CG10720 and AtCg00070 and AtCg00080 and AtCg00220 and AtCg00270 and AtCg00300 and AtCg00550 and AtCg00560 and AtCg00570 and AtCg00580 and AtCg00690 and AtCg00700 and ATws_4_1G15590 and ATws_4_1G43070 and ATws_4_1G60760 and ATws_4_1G71530 and ATws_4_2G14110 and ATws_4_2G29430 and ATws_4_3G30190 and ATws_4_3G46140 and ATws_4_4G15270
   KEGG R09503; MetaNetX MNXR112923

386. photosystem II (PSII_h_EXP_271), EC 1.10.3.9
   2 H2O, water [chloroplast] + 4 H+, proton [chloroplast] + 4 Photon [chloroplast] + 2 Plastoquinone-9 [chloroplast] + 0.00851752 prot_G00051 [chloroplast] + 0.00847227 prot_G00218 [chloroplast] + 0.0043989 prot_G00343 [chloroplast] + 0.00585607 prot_G00358 [chloroplast] + 0.00354605 prot_G00440 [chloroplast] + 0.00411388 prot_G00501 [chloroplast] + 0.00334461 prot_G00683 [chloroplast] + 0.0105954 prot_G00802 [chloroplast] + 0.00747528 prot_G01167 [chloroplast] + 0.0118793 prot_G01554 [chloroplast] + 0.0033811 prot_G01577 [chloroplast] + 0.0170967 prot_G01588 [chloroplast] + 0.0254748 prot_G01672 [chloroplast] + 0.0144323 prot_P56761 [chloroplast] + 0.00342562 prot_P56779 [chloroplast] + 0.00150243 prot_P56781 [chloroplast] + 0.0025454 prot_P56782 [chloroplast] + 0.00239724 prot_P56790 [chloroplast] + 0.00163125 prot_P60129 [chloroplast] + 0.00139477 prot_P61839 [chloroplast] + 0.00161446 prot_P62095 [chloroplast] + 0.00152104 prot_P62100 [chloroplast] + 0.00138054 prot_P62109 [chloroplast] + 0.00172321 prot_P62113 [chloroplast] -> O2, oxygen [chloroplast] + 4 H+, proton [thylakoidLumen] + 2 Plastoquinol-9 [chloroplast]
   Genes: ATws_4_CG10110 and ATws_4_CG10400 and ATws_4_CG10590 and ATws_4_CG10720 and AtCg00070 and AtCg00080 and AtCg00220 and AtCg00270 and AtCg00300 and AtCg00550 and AtCg00560 and AtCg00570 and AtCg00580 and AtCg00690 and AtCg00700 and ATws_4_1G15590 and ATws_4_1G43070 and ATws_4_1G60760 and ATws_4_1G71530 and ATws_4_2G14110 and ATws_4_2G29430 and ATws_4_3G30190 and ATws_4_3G46140 and ATws_4_4G15270
   KEGG R09503; MetaNetX MNXR112923

387. photosystem II (PSII_h_EXP_272), EC 1.10.3.9
   2 H2O, water [chloroplast] + 4 H+, proton [chloroplast] + 4 Photon [chloroplast] + 2 Plastoquinone-9 [chloroplast] + 0.00851752 prot_G00051 [chloroplast] + 0.00847227 prot_G00218 [chloroplast] + 0.0043989 prot_G00343 [chloroplast] + 0.00585607 prot_G00358 [chloroplast] + 0.00354605 prot_G00440 [chloroplast] + 0.00411388 prot_G00501 [chloroplast] + 0.00334461 prot_G00683 [chloroplast] + 0.0105954 prot_G00802 [chloroplast] + 0.00747528 prot_G01167 [chloroplast] + 0.0118793 prot_G01554 [chloroplast] + 0.0170967 prot_G01588 [chloroplast] + 0.0033811 prot_G01625 [chloroplast] + 0.0254748 prot_G01667 [chloroplast] + 0.0144323 prot_P56761 [chloroplast] + 0.00342562 prot_P56779 [chloroplast] + 0.00150243 prot_P56781 [chloroplast] + 0.0025454 prot_P56782 [chloroplast] + 0.00239724 prot_P56790 [chloroplast] + 0.00163125 prot_P60129 [chloroplast] + 0.00139477 prot_P61839 [chloroplast] + 0.00161446 prot_P62095 [chloroplast] + 0.00152104 prot_P62100 [chloroplast] + 0.00138054 prot_P62109 [chloroplast] + 0.00172321 prot_P62113 [chloroplast] -> O2, oxygen [chloroplast] + 4 H+, proton [thylakoidLumen] + 2 Plastoquinol-9 [chloroplast]
   Genes: ATws_4_CG10110 and ATws_4_CG10290 and ATws_4_CG10590 and ATws_4_CG10830 and AtCg00070 and AtCg00080 and AtCg00220 and AtCg00270 and AtCg00300 and AtCg00550 and AtCg00560 and AtCg00570 and AtCg00580 and AtCg00690 and AtCg00700 and ATws_4_1G15590 and ATws_4_1G43070 and ATws_4_1G60760 and ATws_4_1G71530 and ATws_4_2G14110 and ATws_4_2G29430 and ATws_4_3G30190 and ATws_4_3G46140 and ATws_4_4G15270
   KEGG R09503; MetaNetX MNXR112923

388. photosystem II (PSII_h_EXP_273), EC 1.10.3.9
   2 H2O, water [chloroplast] + 4 H+, proton [chloroplast] + 4 Photon [chloroplast] + 2 Plastoquinone-9 [chloroplast] + 0.00851752 prot_G00051 [chloroplast] + 0.00847227 prot_G00218 [chloroplast] + 0.0043989 prot_G00343 [chloroplast] + 0.00585607 prot_G00358 [chloroplast] + 0.00354605 prot_G00440 [chloroplast] + 0.00411388 prot_G00501 [chloroplast] + 0.00334461 prot_G00683 [chloroplast] + 0.0105954 prot_G00802 [chloroplast] + 0.00747528 prot_G01167 [chloroplast] + 0.0254748 prot_G01565 [chloroplast] + 0.0033811 prot_G01577 [chloroplast] + 0.0170967 prot_G01602 [chloroplast] + 0.0118793 prot_G01611 [chloroplast] + 0.0144323 prot_P56761 [chloroplast] + 0.00342562 prot_P56779 [chloroplast] + 0.00150243 prot_P56781 [chloroplast] + 0.0025454 prot_P56782 [chloroplast] + 0.00239724 prot_P56790 [chloroplast] + 0.00163125 prot_P60129 [chloroplast] + 0.00139477 prot_P61839 [chloroplast] + 0.00161446 prot_P62095 [chloroplast] + 0.00152104 prot_P62100 [chloroplast] + 0.00138054 prot_P62109 [chloroplast] + 0.00172321 prot_P62113 [chloroplast] -> O2, oxygen [chloroplast] + 4 H+, proton [thylakoidLumen] + 2 Plastoquinol-9 [chloroplast]
   Genes: ATws_4_CG10030 and ATws_4_CG10240 and ATws_4_CG10720 and ATws_4_CG10820 and AtCg00070 and AtCg00080 and AtCg00220 and AtCg00270 and AtCg00300 and AtCg00550 and AtCg00560 and AtCg00570 and AtCg00580 and AtCg00690 and AtCg00700 and ATws_4_1G15590 and ATws_4_1G43070 and ATws_4_1G60760 and ATws_4_1G71530 and ATws_4_2G14110 and ATws_4_2G29430 and ATws_4_3G30190 and ATws_4_3G46140 and ATws_4_4G15270
   KEGG R09503; MetaNetX MNXR112923

389. photosystem II (PSII_h_EXP_274), EC 1.10.3.9
   2 H2O, water [chloroplast] + 4 H+, proton [chloroplast] + 4 Photon [chloroplast] + 2 Plastoquinone-9 [chloroplast] + 0.00851752 prot_G00051 [chloroplast] + 0.00847227 prot_G00218 [chloroplast] + 0.0043989 prot_G00343 [chloroplast] + 0.00585607 prot_G00358 [chloroplast] + 0.00354605 prot_G00440 [chloroplast] + 0.00411388 prot_G00501 [chloroplast] + 0.00334461 prot_G00683 [chloroplast] + 0.0105954 prot_G00802 [chloroplast] + 0.00747528 prot_G01167 [chloroplast] + 0.0254748 prot_G01565 [chloroplast] + 0.0170967 prot_G01574 [chloroplast] + 0.0118793 prot_G01611 [chloroplast] + 0.0033811 prot_G01625 [chloroplast] + 0.0144323 prot_P56761 [chloroplast] + 0.00342562 prot_P56779 [chloroplast] + 0.00150243 prot_P56781 [chloroplast] + 0.0025454 prot_P56782 [chloroplast] + 0.00239724 prot_P56790 [chloroplast] + 0.00163125 prot_P60129 [chloroplast] + 0.00139477 prot_P61839 [chloroplast] + 0.00161446 prot_P62095 [chloroplast] + 0.00152104 prot_P62100 [chloroplast] + 0.00138054 prot_P62109 [chloroplast] + 0.00172321 prot_P62113 [chloroplast] -> O2, oxygen [chloroplast] + 4 H+, proton [thylakoidLumen] + 2 Plastoquinol-9 [chloroplast]
   Genes: ATws_4_CG10030 and ATws_4_CG10240 and ATws_4_CG10710 and ATws_4_CG10830 and AtCg00070 and AtCg00080 and AtCg00220 and AtCg00270 and AtCg00300 and AtCg00550 and AtCg00560 and AtCg00570 and AtCg00580 and AtCg00690 and AtCg00700 and ATws_4_1G15590 and ATws_4_1G43070 and ATws_4_1G60760 and ATws_4_1G71530 and ATws_4_2G14110 and ATws_4_2G29430 and ATws_4_3G30190 and ATws_4_3G46140 and ATws_4_4G15270
   KEGG R09503; MetaNetX MNXR112923

390. photosystem II (PSII_h_EXP_275), EC 1.10.3.9
   2 H2O, water [chloroplast] + 4 H+, proton [chloroplast] + 4 Photon [chloroplast] + 2 Plastoquinone-9 [chloroplast] + 0.00851752 prot_G00051 [chloroplast] + 0.00847227 prot_G00218 [chloroplast] + 0.0043989 prot_G00343 [chloroplast] + 0.00585607 prot_G00358 [chloroplast] + 0.00354605 prot_G00440 [chloroplast] + 0.00411388 prot_G00501 [chloroplast] + 0.00334461 prot_G00683 [chloroplast] + 0.0105954 prot_G00802 [chloroplast] + 0.00747528 prot_G01167 [chloroplast] + 0.0118793 prot_G01575 [chloroplast] + 0.0033811 prot_G01577 [chloroplast] + 0.0170967 prot_G01588 [chloroplast] + 0.0254748 prot_G01667 [chloroplast] + 0.0144323 prot_P56761 [chloroplast] + 0.00342562 prot_P56779 [chloroplast] + 0.00150243 prot_P56781 [chloroplast] + 0.0025454 prot_P56782 [chloroplast] + 0.00239724 prot_P56790 [chloroplast] + 0.00163125 prot_P60129 [chloroplast] + 0.00139477 prot_P61839 [chloroplast] + 0.00161446 prot_P62095 [chloroplast] + 0.00152104 prot_P62100 [chloroplast] + 0.00138054 prot_P62109 [chloroplast] + 0.00172321 prot_P62113 [chloroplast] -> O2, oxygen [chloroplast] + 4 H+, proton [thylakoidLumen] + 2 Plastoquinol-9 [chloroplast]
   Genes: ATws_4_CG10180 and ATws_4_CG10290 and ATws_4_CG10590 and ATws_4_CG10720 and AtCg00070 and AtCg00080 and AtCg00220 and AtCg00270 and AtCg00300 and AtCg00550 and AtCg00560 and AtCg00570 and AtCg00580 and AtCg00690 and AtCg00700 and ATws_4_1G15590 and ATws_4_1G43070 and ATws_4_1G60760 and ATws_4_1G71530 and ATws_4_2G14110 and ATws_4_2G29430 and ATws_4_3G30190 and ATws_4_3G46140 and ATws_4_4G15270
   KEGG R09503; MetaNetX MNXR112923

391. photosystem II (PSII_h_EXP_276), EC 1.10.3.9
   2 H2O, water [chloroplast] + 4 H+, proton [chloroplast] + 4 Photon [chloroplast] + 2 Plastoquinone-9 [chloroplast] + 0.00851752 prot_G00051 [chloroplast] + 0.00847227 prot_G00218 [chloroplast] + 0.0043989 prot_G00343 [chloroplast] + 0.00585607 prot_G00358 [chloroplast] + 0.00354605 prot_G00440 [chloroplast] + 0.00411388 prot_G00501 [chloroplast] + 0.00334461 prot_G00683 [chloroplast] + 0.0105954 prot_G00802 [chloroplast] + 0.00747528 prot_G01167 [chloroplast] + 0.0118793 prot_G01554 [chloroplast] + 0.0254748 prot_G01565 [chloroplast] + 0.0170967 prot_G01574 [chloroplast] + 0.0033811 prot_G01577 [chloroplast] + 0.0144323 prot_P56761 [chloroplast] + 0.00342562 prot_P56779 [chloroplast] + 0.00150243 prot_P56781 [chloroplast] + 0.0025454 prot_P56782 [chloroplast] + 0.00239724 prot_P56790 [chloroplast] + 0.00163125 prot_P60129 [chloroplast] + 0.00139477 prot_P61839 [chloroplast] + 0.00161446 prot_P62095 [chloroplast] + 0.00152104 prot_P62100 [chloroplast] + 0.00138054 prot_P62109 [chloroplast] + 0.00172321 prot_P62113 [chloroplast] -> O2, oxygen [chloroplast] + 4 H+, proton [thylakoidLumen] + 2 Plastoquinol-9 [chloroplast]
   Genes: ATws_4_CG10110 and ATws_4_CG10240 and ATws_4_CG10710 and ATws_4_CG10720 and AtCg00070 and AtCg00080 and AtCg00220 and AtCg00270 and AtCg00300 and AtCg00550 and AtCg00560 and AtCg00570 and AtCg00580 and AtCg00690 and AtCg00700 and ATws_4_1G15590 and ATws_4_1G43070 and ATws_4_1G60760 and ATws_4_1G71530 and ATws_4_2G14110 and ATws_4_2G29430 and ATws_4_3G30190 and ATws_4_3G46140 and ATws_4_4G15270
   KEGG R09503; MetaNetX MNXR112923

392. photosystem II (PSII_h_EXP_277), EC 1.10.3.9
   2 H2O, water [chloroplast] + 4 H+, proton [chloroplast] + 4 Photon [chloroplast] + 2 Plastoquinone-9 [chloroplast] + 0.00851752 prot_G00051 [chloroplast] + 0.00847227 prot_G00218 [chloroplast] + 0.0043989 prot_G00343 [chloroplast] + 0.00585607 prot_G00358 [chloroplast] + 0.00354605 prot_G00440 [chloroplast] + 0.00411388 prot_G00501 [chloroplast] + 0.00334461 prot_G00683 [chloroplast] + 0.0105954 prot_G00802 [chloroplast] + 0.00747528 prot_G01167 [chloroplast] + 0.0118793 prot_G01554 [chloroplast] + 0.0254748 prot_G01565 [chloroplast] + 0.0170967 prot_G01588 [chloroplast] + 0.0033811 prot_G01625 [chloroplast] + 0.0144323 prot_P56761 [chloroplast] + 0.00342562 prot_P56779 [chloroplast] + 0.00150243 prot_P56781 [chloroplast] + 0.0025454 prot_P56782 [chloroplast] + 0.00239724 prot_P56790 [chloroplast] + 0.00163125 prot_P60129 [chloroplast] + 0.00139477 prot_P61839 [chloroplast] + 0.00161446 prot_P62095 [chloroplast] + 0.00152104 prot_P62100 [chloroplast] + 0.00138054 prot_P62109 [chloroplast] + 0.00172321 prot_P62113 [chloroplast] -> O2, oxygen [chloroplast] + 4 H+, proton [thylakoidLumen] + 2 Plastoquinol-9 [chloroplast]
   Genes: ATws_4_CG10110 and ATws_4_CG10240 and ATws_4_CG10590 and ATws_4_CG10830 and AtCg00070 and AtCg00080 and AtCg00220 and AtCg00270 and AtCg00300 and AtCg00550 and AtCg00560 and AtCg00570 and AtCg00580 and AtCg00690 and AtCg00700 and ATws_4_1G15590 and ATws_4_1G43070 and ATws_4_1G60760 and ATws_4_1G71530 and ATws_4_2G14110 and ATws_4_2G29430 and ATws_4_3G30190 and ATws_4_3G46140 and ATws_4_4G15270
   KEGG R09503; MetaNetX MNXR112923

393. photosystem II (PSII_h_EXP_278), EC 1.10.3.9
   2 H2O, water [chloroplast] + 4 H+, proton [chloroplast] + 4 Photon [chloroplast] + 2 Plastoquinone-9 [chloroplast] + 0.00851752 prot_G00051 [chloroplast] + 0.00847227 prot_G00218 [chloroplast] + 0.0043989 prot_G00343 [chloroplast] + 0.00585607 prot_G00358 [chloroplast] + 0.00354605 prot_G00440 [chloroplast] + 0.00411388 prot_G00501 [chloroplast] + 0.00334461 prot_G00683 [chloroplast] + 0.0105954 prot_G00802 [chloroplast] + 0.00747528 prot_G01167 [chloroplast] + 0.0170967 prot_G01574 [chloroplast] + 0.0033811 prot_G01577 [chloroplast] + 0.0118793 prot_G01611 [chloroplast] + 0.0254748 prot_G01667 [chloroplast] + 0.0144323 prot_P56761 [chloroplast] + 0.00342562 prot_P56779 [chloroplast] + 0.00150243 prot_P56781 [chloroplast] + 0.0025454 prot_P56782 [chloroplast] + 0.00239724 prot_P56790 [chloroplast] + 0.00163125 prot_P60129 [chloroplast] + 0.00139477 prot_P61839 [chloroplast] + 0.00161446 prot_P62095 [chloroplast] + 0.00152104 prot_P62100 [chloroplast] + 0.00138054 prot_P62109 [chloroplast] + 0.00172321 prot_P62113 [chloroplast] -> O2, oxygen [chloroplast] + 4 H+, proton [thylakoidLumen] + 2 Plastoquinol-9 [chloroplast]
   Genes: ATws_4_CG10030 and ATws_4_CG10290 and ATws_4_CG10710 and ATws_4_CG10720 and AtCg00070 and AtCg00080 and AtCg00220 and AtCg00270 and AtCg00300 and AtCg00550 and AtCg00560 and AtCg00570 and AtCg00580 and AtCg00690 and AtCg00700 and ATws_4_1G15590 and ATws_4_1G43070 and ATws_4_1G60760 and ATws_4_1G71530 and ATws_4_2G14110 and ATws_4_2G29430 and ATws_4_3G30190 and ATws_4_3G46140 and ATws_4_4G15270
   KEGG R09503; MetaNetX MNXR112923

394. photosystem II (PSII_h_EXP_279), EC 1.10.3.9
   2 H2O, water [chloroplast] + 4 H+, proton [chloroplast] + 4 Photon [chloroplast] + 2 Plastoquinone-9 [chloroplast] + 0.00851752 prot_G00051 [chloroplast] + 0.00847227 prot_G00218 [chloroplast] + 0.0043989 prot_G00343 [chloroplast] + 0.00585607 prot_G00358 [chloroplast] + 0.00354605 prot_G00440 [chloroplast] + 0.00411388 prot_G00501 [chloroplast] + 0.00334461 prot_G00683 [chloroplast] + 0.0105954 prot_G00802 [chloroplast] + 0.00747528 prot_G01167 [chloroplast] + 0.0033811 prot_G01577 [chloroplast] + 0.0170967 prot_G01588 [chloroplast] + 0.0118793 prot_G01611 [chloroplast] + 0.0254748 prot_G01672 [chloroplast] + 0.0144323 prot_P56761 [chloroplast] + 0.00342562 prot_P56779 [chloroplast] + 0.00150243 prot_P56781 [chloroplast] + 0.0025454 prot_P56782 [chloroplast] + 0.00239724 prot_P56790 [chloroplast] + 0.00163125 prot_P60129 [chloroplast] + 0.00139477 prot_P61839 [chloroplast] + 0.00161446 prot_P62095 [chloroplast] + 0.00152104 prot_P62100 [chloroplast] + 0.00138054 prot_P62109 [chloroplast] + 0.00172321 prot_P62113 [chloroplast] -> O2, oxygen [chloroplast] + 4 H+, proton [thylakoidLumen] + 2 Plastoquinol-9 [chloroplast]
   Genes: ATws_4_CG10030 and ATws_4_CG10400 and ATws_4_CG10590 and ATws_4_CG10720 and AtCg00070 and AtCg00080 and AtCg00220 and AtCg00270 and AtCg00300 and AtCg00550 and AtCg00560 and AtCg00570 and AtCg00580 and AtCg00690 and AtCg00700 and ATws_4_1G15590 and ATws_4_1G43070 and ATws_4_1G60760 and ATws_4_1G71530 and ATws_4_2G14110 and ATws_4_2G29430 and ATws_4_3G30190 and ATws_4_3G46140 and ATws_4_4G15270
   KEGG R09503; MetaNetX MNXR112923

395. photosystem II (PSII_h_EXP_28), EC 1.10.3.9
   2 H2O, water [chloroplast] + 4 H+, proton [chloroplast] + 4 Photon [chloroplast] + 2 Plastoquinone-9 [chloroplast] + 0.00851752 prot_G00051 [chloroplast] + 0.00847227 prot_G00218 [chloroplast] + 0.0043989 prot_G00343 [chloroplast] + 0.00585607 prot_G00358 [chloroplast] + 0.00354605 prot_G00440 [chloroplast] + 0.00411388 prot_G00501 [chloroplast] + 0.00334461 prot_G00683 [chloroplast] + 0.00721216 prot_G00953 [chloroplast] + 0.0106338 prot_G01359 [chloroplast] + 0.0170967 prot_G01574 [chloroplast] + 0.0118793 prot_G01575 [chloroplast] + 0.0033811 prot_G01577 [chloroplast] + 0.0254748 prot_G01672 [chloroplast] + 0.0144323 prot_P56761 [chloroplast] + 0.00342562 prot_P56779 [chloroplast] + 0.00150243 prot_P56781 [chloroplast] + 0.0025454 prot_P56782 [chloroplast] + 0.00239724 prot_P56790 [chloroplast] + 0.00163125 prot_P60129 [chloroplast] + 0.00139477 prot_P61839 [chloroplast] + 0.00161446 prot_P62095 [chloroplast] + 0.00152104 prot_P62100 [chloroplast] + 0.00138054 prot_P62109 [chloroplast] + 0.00172321 prot_P62113 [chloroplast] -> O2, oxygen [chloroplast] + 4 H+, proton [thylakoidLumen] + 2 Plastoquinol-9 [chloroplast]
   Genes: ATws_4_CG10180 and ATws_4_CG10400 and ATws_4_CG10710 and ATws_4_CG10720 and AtCg00070 and AtCg00080 and AtCg00220 and AtCg00270 and AtCg00300 and AtCg00550 and AtCg00560 and AtCg00570 and AtCg00580 and AtCg00690 and AtCg00700 and ATws_4_1G15590 and ATws_4_1G43070 and ATws_4_1G60760 and ATws_4_1G71530 and ATws_4_2G14110 and ATws_4_2G29430 and ATws_4_3G30190 and ATws_4_4G28450 and ATws_4_5G64980
   KEGG R09503; MetaNetX MNXR112923